output_orthofinder_from_IAI1 (PaulineGHG/aucomana): pentose phosphate pathway (non-oxidative branch)
Organism: an organism or community that the file does not name
5 reactions and 7 genes.

reaction | equation | compartment | EC | gene rule | PMID
1TRANSKETO-RXN: transketolase 2, thiamin-binding | D-sedoheptulose 7-phosphate + D-glyceraldehyde 3-phosphate <=> D-ribose 5-phosphate + D-xylulose 5-phosphate | cytosol | - | (c2990 and c4759) or (c3520) | -
RIB5PISOM-RXN: ribose 5-phosphate isomerase, constitutive | D-ribose 5-phosphate <=> D-ribulose 5-phosphate | cytosol | - | c3495 | -
RIBULP3EPIM-RXN: D-ribulose-5-phosphate 3-epimerase | D-ribulose 5-phosphate <=> D-xylulose 5-phosphate | cytosol | - | c4156 | -
2TRANSKETO-RXN: transketolase 2, thiamin-binding | D-erythrose 4-phosphate + D-xylulose 5-phosphate <=> β-D-fructofuranose 6-phosphate + D-glyceraldehyde 3-phosphate | cytosol | - | (c2990 and c4759) or (c3520) | -
TRANSALDOL-RXN: transaldolase A | D-sedoheptulose 7-phosphate + D-glyceraldehyde 3-phosphate <=> β-D-fructofuranose 6-phosphate + D-erythrose 4-phosphate | cytosol | - | (c2989) or (c0012) | -